Biosynthesis of unsaturated fatty acids in Helicobacter pylori (strain 52)
Subsystem of Path2Models BMID000000142835, a genome-scale metabolic model of Helicobacter pylori (strain 52). It holds 5 reactions and 4 genes.
The model assigns no subsystems; reactions are grouped by the KEGG pathway of their KEGG reaction, so a group may be only a fragment of its pathway. Arrows are two-way because the pipeline did not curate directions.

1. R07765, EC 1.3.1.93
   H(+) + NADH(2-) + (2E)-Octadecenoyl-[acp] <-> Octadecanoyl-[acyl-carrier protein] + NAD(+)  (intracellular)
   Genes: HPKB_0203

2. R07764, EC 4.2.1.134
   H2O + (2E)-Octadecenoyl-[acp] <-> 3-Hydroxyoctadecanoyl-[acp]  (intracellular)
   Genes: HPKB_0032

3. R07763, EC 1.1.1.100
   H(+) + 3-Oxostearoyl-[acp] + NADPH <-> 3-Hydroxyoctadecanoyl-[acp] + NADP(+)  (intracellular)
   Genes: HPKB_0783

4. R07759, EC 1.1.1.-, 1.1.1.211, 1.1.1.330
   H(+) + 3-oxooctadecanoyl-CoA(4-) + NADPH <-> 3-hydroxyoctadecanoyl-CoA(4-) + NADP(+)  (intracellular)
   Genes: HPKB_0783

5. R07762, EC 2.3.1.179, 2.3.1.199, 2.3.1.41
   CO(2) + 3-Oxostearoyl-[acp] + holo-[acyl-carrier protein] <-> carboxyacetyl-[acyl-carrier protein] + palmitoyl-[acyl-carrier protein]  (intracellular)
   Genes: HPKB_0785

Genes: HPKB_0203, HPKB_0032, HPKB_0785, HPKB_0783